One subsystem of The Consensus Genome-Scale Metabolic Model of Yeast (hongzhonglu/yeast_GEM_multi_omics_analysis), a genome-scale metabolic model of Saccharomyces cerevisiae S288C: 572 reactions and 41 genes (part 2 of 4).

- monolysocardiolipin (1-18:1, 2-16:1, 4-16:1) + phosphatidylcholine (1-16:0, 2-16:1) <-> cardiolipin (1-18:1, 2-16:1, 3-16:1, 4-16:1) + 1-acylglycerophosphocholine (16:0) in the mitochondrial membrane. MLCL (1-18:1, 2-16:1, 4-16:1):PC (1-16:0, 2-16:1) acyltransferase, mitochondrial membrane (EC 2.3.1.23), encoded by TAZ1.
- monolysocardiolipin (2-16:1, 3-16:1, 4-16:1) + phosphatidylcholine (1-16:0, 2-18:1) <-> cardiolipin (1-18:1, 2-16:1, 3-16:1, 4-16:1) + 1-acylglycerophosphocholine (16:0) in the mitochondrial membrane. MLCL (2-16:1, 3-16:1, 4-16:1):PC (1-16:0, 2-18:1) acyltransferase, mitochondrial membrane (EC 2.3.1.23), encoded by TAZ1.
- monolysocardiolipin (2-16:1, 3-16:1, 4-16:1) + phosphatidylcholine (1-16:1, 2-18:1) <-> cardiolipin (1-18:1, 2-16:1, 3-16:1, 4-16:1) + 1-acylglycerophosphocholine (16:1) in the mitochondrial membrane. MLCL (2-16:1, 3-16:1, 4-16:1):PC (1-16:1, 2-18:1) acyltransferase, mitochondrial membrane (EC 2.3.1.23), encoded by TAZ1.
- monolysocardiolipin (2-16:1, 3-16:1, 4-16:1) + phosphatidylcholine (1-18:0, 2-18:1) <-> cardiolipin (1-18:1, 2-16:1, 3-16:1, 4-16:1) + 1-acylglycerophosphocholine (18:0) in the mitochondrial membrane. MLCL (2-16:1, 3-16:1, 4-16:1):PC (1-18:0, 2-18:1) acyltransferase, mitochondrial membrane (EC 2.3.1.23), encoded by TAZ1.
- monolysocardiolipin (2-16:1, 3-16:1, 4-16:1) + phosphatidylcholine (1-18:1, 2-18:1) <-> cardiolipin (1-18:1, 2-16:1, 3-16:1, 4-16:1) + 1-acylglycerophosphocholine (18:1) in the mitochondrial membrane. MLCL (2-16:1, 3-16:1, 4-16:1):PC (1-18:1, 2-18:1) acyltransferase, mitochondrial membrane (EC 2.3.1.23), encoded by TAZ1.
- monolysocardiolipin (1-18:1, 2-16:1, 4-16:1) + phosphatidylcholine (1-16:1, 2-16:1) <-> cardiolipin (1-18:1, 2-16:1, 3-16:1, 4-16:1) + 1-acylglycerophosphocholine (16:1) in the mitochondrial membrane. MLCL (1-18:1, 2-16:1, 4-16:1):PC (1-16:1, 2-16:1) acyltransferase, mitochondrial membrane (EC 2.3.1.23), encoded by TAZ1.
- monolysocardiolipin (1-18:1, 2-16:1, 4-16:1) + phosphatidylcholine (1-18:0, 2-16:1) <-> cardiolipin (1-18:1, 2-16:1, 3-16:1, 4-16:1) + 1-acylglycerophosphocholine (18:0) in the mitochondrial membrane. MLCL (1-18:1, 2-16:1, 4-16:1):PC (1-18:0, 2-16:1) acyltransferase, mitochondrial membrane (EC 2.3.1.23), encoded by TAZ1.
- monolysocardiolipin (1-18:1, 2-16:1, 4-16:1) + phosphatidylcholine (1-18:1, 2-16:1) <-> cardiolipin (1-18:1, 2-16:1, 3-16:1, 4-16:1) + 1-acylglycerophosphocholine (18:1) in the mitochondrial membrane. MLCL (1-18:1, 2-16:1, 4-16:1):PC (1-18:1, 2-16:1) acyltransferase, mitochondrial membrane (EC 2.3.1.23), encoded by TAZ1.
- monolysocardiolipin (2-16:1, 3-16:0, 4-16:1) + phosphatidylcholine (1-18:1, 2-18:1) <-> cardiolipin (1-18:1, 2-16:1, 3-16:0, 4-16:1) + 1-acylglycerophosphocholine (18:1) in the mitochondrial membrane. MLCL (2-16:1, 3-16:0, 4-16:1):PC (1-18:1, 2-18:1) acyltransferase, mitochondrial membrane (EC 2.3.1.23), encoded by TAZ1.
- monolysocardiolipin (2-16:1, 3-16:0, 4-16:1) + phosphatidylcholine (1-16:0, 2-18:1) <-> cardiolipin (1-18:1, 2-16:1, 3-16:0, 4-16:1) + 1-acylglycerophosphocholine (16:0) in the mitochondrial membrane. MLCL (2-16:1, 3-16:0, 4-16:1):PC (1-16:0, 2-18:1) acyltransferase, mitochondrial membrane (EC 2.3.1.23), encoded by TAZ1.
- monolysocardiolipin (2-16:1, 3-16:0, 4-16:1) + phosphatidylcholine (1-16:1, 2-18:1) <-> cardiolipin (1-18:1, 2-16:1, 3-16:0, 4-16:1) + 1-acylglycerophosphocholine (16:1) in the mitochondrial membrane. MLCL (2-16:1, 3-16:0, 4-16:1):PC (1-16:1, 2-18:1) acyltransferase, mitochondrial membrane (EC 2.3.1.23), encoded by TAZ1.
- monolysocardiolipin (2-16:1, 3-18:0, 4-16:1) + phosphatidylcholine (1-16:1, 2-16:1) <-> cardiolipin (1-16:1, 2-16:1, 3-18:0, 4-16:1) + 1-acylglycerophosphocholine (16:1) in the mitochondrial membrane. MLCL (2-16:1, 3-18:0, 4-16:1):PC (1-16:1, 2-16:1) acyltransferase, mitochondrial membrane (EC 2.3.1.23), encoded by TAZ1.
- H2O + cardiolipin (1-16:1, 2-16:1, 3-18:0, 4-16:1) -> H+ + stearate + monolysocardiolipin (1-16:1, 2-16:1, 4-16:1) in the mitochondrial membrane. CL (1-16:1, 2-16:1, 3-18:0, 4-16:1) phospholipase (3-position), mitochondrial membrane (EC 3.5.1.-), encoded by CLD1.
- monolysocardiolipin (1-16:1, 2-16:1, 4-16:1) + phosphatidylcholine (1-16:0, 2-18:1) <-> cardiolipin (1-16:1, 2-16:1, 3-18:1, 4-16:1) + 1-acylglycerophosphocholine (16:0) in the mitochondrial membrane. MLCL (1-16:1, 2-16:1, 4-16:1):PC (1-16:0, 2-18:1) acyltransferase, mitochondrial membrane (EC 2.3.1.23), encoded by TAZ1.
- monolysocardiolipin (2-16:1, 3-18:1, 4-16:1) + phosphatidylcholine (1-16:0, 2-16:1) <-> cardiolipin (1-16:1, 2-16:1, 3-18:1, 4-16:1) + 1-acylglycerophosphocholine (16:0) in the mitochondrial membrane. MLCL (2-16:1, 3-18:1, 4-16:1):PC (1-16:0, 2-16:1) acyltransferase, mitochondrial membrane (EC 2.3.1.23), encoded by TAZ1.
- monolysocardiolipin (2-16:1, 3-18:1, 4-16:1) + phosphatidylcholine (1-16:1, 2-16:1) <-> cardiolipin (1-16:1, 2-16:1, 3-18:1, 4-16:1) + 1-acylglycerophosphocholine (16:1) in the mitochondrial membrane. MLCL (2-16:1, 3-18:1, 4-16:1):PC (1-16:1, 2-16:1) acyltransferase, mitochondrial membrane (EC 2.3.1.23), encoded by TAZ1.
- monolysocardiolipin (2-16:1, 3-18:1, 4-16:1) + phosphatidylcholine (1-18:0, 2-16:1) <-> cardiolipin (1-16:1, 2-16:1, 3-18:1, 4-16:1) + 1-acylglycerophosphocholine (18:0) in the mitochondrial membrane. MLCL (2-16:1, 3-18:1, 4-16:1):PC (1-18:0, 2-16:1) acyltransferase, mitochondrial membrane (EC 2.3.1.23), encoded by TAZ1.
- monolysocardiolipin (2-16:1, 3-18:1, 4-16:1) + phosphatidylcholine (1-18:1, 2-16:1) <-> cardiolipin (1-16:1, 2-16:1, 3-18:1, 4-16:1) + 1-acylglycerophosphocholine (18:1) in the mitochondrial membrane. MLCL (2-16:1, 3-18:1, 4-16:1):PC (1-18:1, 2-16:1) acyltransferase, mitochondrial membrane (EC 2.3.1.23), encoded by TAZ1.
- monolysocardiolipin (1-16:1, 2-16:1, 4-16:1) + phosphatidylcholine (1-16:1, 2-18:1) <-> cardiolipin (1-16:1, 2-16:1, 3-18:1, 4-16:1) + 1-acylglycerophosphocholine (16:1) in the mitochondrial membrane. MLCL (1-16:1, 2-16:1, 4-16:1):PC (1-16:1, 2-18:1) acyltransferase, mitochondrial membrane (EC 2.3.1.23), encoded by TAZ1.
- monolysocardiolipin (1-16:1, 2-16:1, 4-16:1) + phosphatidylcholine (1-18:0, 2-18:1) <-> cardiolipin (1-16:1, 2-16:1, 3-18:1, 4-16:1) + 1-acylglycerophosphocholine (18:0) in the mitochondrial membrane. MLCL (1-16:1, 2-16:1, 4-16:1):PC (1-18:0, 2-18:1) acyltransferase, mitochondrial membrane (EC 2.3.1.23), encoded by TAZ1.
- monolysocardiolipin (1-16:1, 2-16:1, 4-16:1) + phosphatidylcholine (1-18:1, 2-18:1) <-> cardiolipin (1-16:1, 2-16:1, 3-18:1, 4-16:1) + 1-acylglycerophosphocholine (18:1) in the mitochondrial membrane. MLCL (1-16:1, 2-16:1, 4-16:1):PC (1-18:1, 2-18:1) acyltransferase, mitochondrial membrane (EC 2.3.1.23), encoded by TAZ1.
- monolysocardiolipin (2-16:1, 3-18:0, 4-16:1) + phosphatidylcholine (1-18:1, 2-16:1) <-> cardiolipin (1-16:1, 2-16:1, 3-18:0, 4-16:1) + 1-acylglycerophosphocholine (18:1) in the mitochondrial membrane. MLCL (2-16:1, 3-18:0, 4-16:1):PC (1-18:1, 2-16:1) acyltransferase, mitochondrial membrane (EC 2.3.1.23), encoded by TAZ1.
- monolysocardiolipin (2-16:1, 3-18:0, 4-16:1) + phosphatidylcholine (1-16:0, 2-16:1) <-> cardiolipin (1-16:1, 2-16:1, 3-18:0, 4-16:1) + 1-acylglycerophosphocholine (16:0) in the mitochondrial membrane. MLCL (2-16:1, 3-18:0, 4-16:1):PC (1-16:0, 2-16:1) acyltransferase, mitochondrial membrane (EC 2.3.1.23), encoded by TAZ1.
- monolysocardiolipin (2-16:1, 3-18:0, 4-16:1) + phosphatidylcholine (1-18:0, 2-16:1) <-> cardiolipin (1-16:1, 2-16:1, 3-18:0, 4-16:1) + 1-acylglycerophosphocholine (18:0) in the mitochondrial membrane. MLCL (2-16:1, 3-18:0, 4-16:1):PC (1-18:0, 2-16:1) acyltransferase, mitochondrial membrane (EC 2.3.1.23), encoded by TAZ1.
- monolysocardiolipin (2-16:1, 3-18:0, 4-16:1) + phosphatidylcholine (1-18:0, 2-18:1) <-> cardiolipin (1-18:1, 2-16:1, 3-18:0, 4-16:1) + 1-acylglycerophosphocholine (18:0) in the mitochondrial membrane. MLCL (2-16:1, 3-18:0, 4-16:1):PC (1-18:0, 2-18:1) acyltransferase, mitochondrial membrane (EC 2.3.1.23), encoded by TAZ1.
- H2O + cardiolipin (1-18:1, 2-16:1, 3-18:0, 4-16:1) -> H+ + stearate + monolysocardiolipin (1-18:1, 2-16:1, 4-16:1) in the mitochondrial membrane. CL (1-18:1, 2-16:1, 3-18:0, 4-16:1) phospholipase (3-position), mitochondrial membrane (EC 3.5.1.-), encoded by CLD1.
- monolysocardiolipin (1-18:1, 2-16:1, 4-16:1) + phosphatidylcholine (1-16:0, 2-18:1) <-> cardiolipin (1-18:1, 2-16:1, 3-18:1, 4-16:1) + 1-acylglycerophosphocholine (16:0) in the mitochondrial membrane. MLCL (1-18:1, 2-16:1, 4-16:1):PC (1-16:0, 2-18:1) acyltransferase, mitochondrial membrane (EC 2.3.1.23), encoded by TAZ1.
- monolysocardiolipin (2-16:1, 3-18:1, 4-16:1) + phosphatidylcholine (1-16:0, 2-18:1) <-> cardiolipin (1-18:1, 2-16:1, 3-18:1, 4-16:1) + 1-acylglycerophosphocholine (16:0) in the mitochondrial membrane. MLCL (2-16:1, 3-18:1, 4-16:1):PC (1-16:0, 2-18:1) acyltransferase, mitochondrial membrane (EC 2.3.1.23), encoded by TAZ1.
- monolysocardiolipin (2-16:1, 3-18:1, 4-16:1) + phosphatidylcholine (1-16:1, 2-18:1) <-> cardiolipin (1-18:1, 2-16:1, 3-18:1, 4-16:1) + 1-acylglycerophosphocholine (16:1) in the mitochondrial membrane. MLCL (2-16:1, 3-18:1, 4-16:1):PC (1-16:1, 2-18:1) acyltransferase, mitochondrial membrane (EC 2.3.1.23), encoded by TAZ1.
- monolysocardiolipin (2-16:1, 3-18:1, 4-16:1) + phosphatidylcholine (1-18:0, 2-18:1) <-> cardiolipin (1-18:1, 2-16:1, 3-18:1, 4-16:1) + 1-acylglycerophosphocholine (18:0) in the mitochondrial membrane. MLCL (2-16:1, 3-18:1, 4-16:1):PC (1-18:0, 2-18:1) acyltransferase, mitochondrial membrane (EC 2.3.1.23), encoded by TAZ1.
- monolysocardiolipin (2-16:1, 3-18:1, 4-16:1) + phosphatidylcholine (1-18:1, 2-18:1) <-> cardiolipin (1-18:1, 2-16:1, 3-18:1, 4-16:1) + 1-acylglycerophosphocholine (18:1) in the mitochondrial membrane. MLCL (2-16:1, 3-18:1, 4-16:1):PC (1-18:1, 2-18:1) acyltransferase, mitochondrial membrane (EC 2.3.1.23), encoded by TAZ1.
- monolysocardiolipin (1-18:1, 2-16:1, 4-16:1) + phosphatidylcholine (1-16:1, 2-18:1) <-> cardiolipin (1-18:1, 2-16:1, 3-18:1, 4-16:1) + 1-acylglycerophosphocholine (16:1) in the mitochondrial membrane. MLCL (1-18:1, 2-16:1, 4-16:1):PC (1-16:1, 2-18:1) acyltransferase, mitochondrial membrane (EC 2.3.1.23), encoded by TAZ1.
- monolysocardiolipin (1-18:1, 2-16:1, 4-16:1) + phosphatidylcholine (1-18:0, 2-18:1) <-> cardiolipin (1-18:1, 2-16:1, 3-18:1, 4-16:1) + 1-acylglycerophosphocholine (18:0) in the mitochondrial membrane. MLCL (1-18:1, 2-16:1, 4-16:1):PC (1-18:0, 2-18:1) acyltransferase, mitochondrial membrane (EC 2.3.1.23), encoded by TAZ1.
- monolysocardiolipin (1-18:1, 2-16:1, 4-16:1) + phosphatidylcholine (1-18:1, 2-18:1) <-> cardiolipin (1-18:1, 2-16:1, 3-18:1, 4-16:1) + 1-acylglycerophosphocholine (18:1) in the mitochondrial membrane. MLCL (1-18:1, 2-16:1, 4-16:1):PC (1-18:1, 2-18:1) acyltransferase, mitochondrial membrane (EC 2.3.1.23), encoded by TAZ1.
- monolysocardiolipin (2-16:1, 3-18:0, 4-16:1) + phosphatidylcholine (1-18:1, 2-18:1) <-> cardiolipin (1-18:1, 2-16:1, 3-18:0, 4-16:1) + 1-acylglycerophosphocholine (18:1) in the mitochondrial membrane. MLCL (2-16:1, 3-18:0, 4-16:1):PC (1-18:1, 2-18:1) acyltransferase, mitochondrial membrane (EC 2.3.1.23), encoded by TAZ1.
- monolysocardiolipin (2-16:1, 3-18:0, 4-16:1) + phosphatidylcholine (1-16:0, 2-18:1) <-> cardiolipin (1-18:1, 2-16:1, 3-18:0, 4-16:1) + 1-acylglycerophosphocholine (16:0) in the mitochondrial membrane. MLCL (2-16:1, 3-18:0, 4-16:1):PC (1-16:0, 2-18:1) acyltransferase, mitochondrial membrane (EC 2.3.1.23), encoded by TAZ1.
- monolysocardiolipin (2-16:1, 3-18:0, 4-16:1) + phosphatidylcholine (1-16:1, 2-18:1) <-> cardiolipin (1-18:1, 2-16:1, 3-18:0, 4-16:1) + 1-acylglycerophosphocholine (16:1) in the mitochondrial membrane. MLCL (2-16:1, 3-18:0, 4-16:1):PC (1-16:1, 2-18:1) acyltransferase, mitochondrial membrane (EC 2.3.1.23), encoded by TAZ1.
- monolysocardiolipin (2-16:1, 3-16:0, 4-18:1) + phosphatidylcholine (1-16:1, 2-16:1) <-> cardiolipin (1-16:1, 2-16:1, 3-16:0, 4-18:1) + 1-acylglycerophosphocholine (16:1) in the mitochondrial membrane. MLCL (2-16:1, 3-16:0, 4-18:1):PC (1-16:1, 2-16:1) acyltransferase, mitochondrial membrane (EC 2.3.1.23), encoded by TAZ1.
- H2O + cardiolipin (1-16:1, 2-16:1, 3-16:0, 4-18:1) -> H+ + palmitate + monolysocardiolipin (1-16:1, 2-16:1, 4-18:1) in the mitochondrial membrane. CL (1-16:1, 2-16:1, 3-16:0, 4-18:1) phospholipase (3-position), mitochondrial membrane (EC 3.5.1.-), encoded by CLD1.
- monolysocardiolipin (1-16:1, 2-16:1, 4-18:1) + phosphatidylcholine (1-16:0, 2-16:1) <-> cardiolipin (1-16:1, 2-16:1, 3-16:1, 4-18:1) + 1-acylglycerophosphocholine (16:0) in the mitochondrial membrane. MLCL (1-16:1, 2-16:1, 4-18:1):PC (1-16:0, 2-16:1) acyltransferase, mitochondrial membrane (EC 2.3.1.23), encoded by TAZ1.
- monolysocardiolipin (2-16:1, 3-16:1, 4-18:1) + phosphatidylcholine (1-16:0, 2-16:1) <-> cardiolipin (1-16:1, 2-16:1, 3-16:1, 4-18:1) + 1-acylglycerophosphocholine (16:0) in the mitochondrial membrane. MLCL (2-16:1, 3-16:1, 4-18:1):PC (1-16:0, 2-16:1) acyltransferase, mitochondrial membrane (EC 2.3.1.23), encoded by TAZ1.
- monolysocardiolipin (2-16:1, 3-16:1, 4-18:1) + phosphatidylcholine (1-16:1, 2-16:1) <-> cardiolipin (1-16:1, 2-16:1, 3-16:1, 4-18:1) + 1-acylglycerophosphocholine (16:1) in the mitochondrial membrane. MLCL (2-16:1, 3-16:1, 4-18:1):PC (1-16:1, 2-16:1) acyltransferase, mitochondrial membrane (EC 2.3.1.23), encoded by TAZ1.
- monolysocardiolipin (2-16:1, 3-16:1, 4-18:1) + phosphatidylcholine (1-18:0, 2-16:1) <-> cardiolipin (1-16:1, 2-16:1, 3-16:1, 4-18:1) + 1-acylglycerophosphocholine (18:0) in the mitochondrial membrane. MLCL (2-16:1, 3-16:1, 4-18:1):PC (1-18:0, 2-16:1) acyltransferase, mitochondrial membrane (EC 2.3.1.23), encoded by TAZ1.
- monolysocardiolipin (2-16:1, 3-16:1, 4-18:1) + phosphatidylcholine (1-18:1, 2-16:1) <-> cardiolipin (1-16:1, 2-16:1, 3-16:1, 4-18:1) + 1-acylglycerophosphocholine (18:1) in the mitochondrial membrane. MLCL (2-16:1, 3-16:1, 4-18:1):PC (1-18:1, 2-16:1) acyltransferase, mitochondrial membrane (EC 2.3.1.23), encoded by TAZ1.
- monolysocardiolipin (1-16:1, 2-16:1, 4-18:1) + phosphatidylcholine (1-16:1, 2-16:1) <-> cardiolipin (1-16:1, 2-16:1, 3-16:1, 4-18:1) + 1-acylglycerophosphocholine (16:1) in the mitochondrial membrane. MLCL (1-16:1, 2-16:1, 4-18:1):PC (1-16:1, 2-16:1) acyltransferase, mitochondrial membrane (EC 2.3.1.23), encoded by TAZ1.
- monolysocardiolipin (1-16:1, 2-16:1, 4-18:1) + phosphatidylcholine (1-18:0, 2-16:1) <-> cardiolipin (1-16:1, 2-16:1, 3-16:1, 4-18:1) + 1-acylglycerophosphocholine (18:0) in the mitochondrial membrane. MLCL (1-16:1, 2-16:1, 4-18:1):PC (1-18:0, 2-16:1) acyltransferase, mitochondrial membrane (EC 2.3.1.23), encoded by TAZ1.
- monolysocardiolipin (1-16:1, 2-16:1, 4-18:1) + phosphatidylcholine (1-18:1, 2-16:1) <-> cardiolipin (1-16:1, 2-16:1, 3-16:1, 4-18:1) + 1-acylglycerophosphocholine (18:1) in the mitochondrial membrane. MLCL (1-16:1, 2-16:1, 4-18:1):PC (1-18:1, 2-16:1) acyltransferase, mitochondrial membrane (EC 2.3.1.23), encoded by TAZ1.
- monolysocardiolipin (2-16:1, 3-16:0, 4-18:1) + phosphatidylcholine (1-18:1, 2-16:1) <-> cardiolipin (1-16:1, 2-16:1, 3-16:0, 4-18:1) + 1-acylglycerophosphocholine (18:1) in the mitochondrial membrane. MLCL (2-16:1, 3-16:0, 4-18:1):PC (1-18:1, 2-16:1) acyltransferase, mitochondrial membrane (EC 2.3.1.23), encoded by TAZ1.
- monolysocardiolipin (2-16:1, 3-16:0, 4-18:1) + phosphatidylcholine (1-16:0, 2-16:1) <-> cardiolipin (1-16:1, 2-16:1, 3-16:0, 4-18:1) + 1-acylglycerophosphocholine (16:0) in the mitochondrial membrane. MLCL (2-16:1, 3-16:0, 4-18:1):PC (1-16:0, 2-16:1) acyltransferase, mitochondrial membrane (EC 2.3.1.23), encoded by TAZ1.
- monolysocardiolipin (2-16:1, 3-16:0, 4-18:1) + phosphatidylcholine (1-18:0, 2-16:1) <-> cardiolipin (1-16:1, 2-16:1, 3-16:0, 4-18:1) + 1-acylglycerophosphocholine (18:0) in the mitochondrial membrane. MLCL (2-16:1, 3-16:0, 4-18:1):PC (1-18:0, 2-16:1) acyltransferase, mitochondrial membrane (EC 2.3.1.23), encoded by TAZ1.
- monolysocardiolipin (2-16:1, 3-16:0, 4-18:1) + phosphatidylcholine (1-18:0, 2-18:1) <-> cardiolipin (1-18:1, 2-16:1, 3-16:0, 4-18:1) + 1-acylglycerophosphocholine (18:0) in the mitochondrial membrane. MLCL (2-16:1, 3-16:0, 4-18:1):PC (1-18:0, 2-18:1) acyltransferase, mitochondrial membrane (EC 2.3.1.23), encoded by TAZ1.
- H2O + cardiolipin (1-18:1, 2-16:1, 3-16:0, 4-18:1) -> H+ + palmitate + monolysocardiolipin (1-18:1, 2-16:1, 4-18:1) in the mitochondrial membrane. CL (1-18:1, 2-16:1, 3-16:0, 4-18:1) phospholipase (3-position), mitochondrial membrane (EC 3.5.1.-), encoded by CLD1.
- monolysocardiolipin (1-18:1, 2-16:1, 4-18:1) + phosphatidylcholine (1-16:0, 2-16:1) <-> cardiolipin (1-18:1, 2-16:1, 3-16:1, 4-18:1) + 1-acylglycerophosphocholine (16:0) in the mitochondrial membrane. MLCL (1-18:1, 2-16:1, 4-18:1):PC (1-16:0, 2-16:1) acyltransferase, mitochondrial membrane (EC 2.3.1.23), encoded by TAZ1.
- monolysocardiolipin (2-16:1, 3-16:1, 4-18:1) + phosphatidylcholine (1-16:0, 2-18:1) <-> cardiolipin (1-18:1, 2-16:1, 3-16:1, 4-18:1) + 1-acylglycerophosphocholine (16:0) in the mitochondrial membrane. MLCL (2-16:1, 3-16:1, 4-18:1):PC (1-16:0, 2-18:1) acyltransferase, mitochondrial membrane (EC 2.3.1.23), encoded by TAZ1.
- monolysocardiolipin (2-16:1, 3-16:1, 4-18:1) + phosphatidylcholine (1-16:1, 2-18:1) <-> cardiolipin (1-18:1, 2-16:1, 3-16:1, 4-18:1) + 1-acylglycerophosphocholine (16:1) in the mitochondrial membrane. MLCL (2-16:1, 3-16:1, 4-18:1):PC (1-16:1, 2-18:1) acyltransferase, mitochondrial membrane (EC 2.3.1.23), encoded by TAZ1.
- monolysocardiolipin (2-16:1, 3-16:1, 4-18:1) + phosphatidylcholine (1-18:0, 2-18:1) <-> cardiolipin (1-18:1, 2-16:1, 3-16:1, 4-18:1) + 1-acylglycerophosphocholine (18:0) in the mitochondrial membrane. MLCL (2-16:1, 3-16:1, 4-18:1):PC (1-18:0, 2-18:1) acyltransferase, mitochondrial membrane (EC 2.3.1.23), encoded by TAZ1.
- monolysocardiolipin (2-16:1, 3-16:1, 4-18:1) + phosphatidylcholine (1-18:1, 2-18:1) <-> cardiolipin (1-18:1, 2-16:1, 3-16:1, 4-18:1) + 1-acylglycerophosphocholine (18:1) in the mitochondrial membrane. MLCL (2-16:1, 3-16:1, 4-18:1):PC (1-18:1, 2-18:1) acyltransferase, mitochondrial membrane (EC 2.3.1.23), encoded by TAZ1.
- monolysocardiolipin (1-18:1, 2-16:1, 4-18:1) + phosphatidylcholine (1-16:1, 2-16:1) <-> cardiolipin (1-18:1, 2-16:1, 3-16:1, 4-18:1) + 1-acylglycerophosphocholine (16:1) in the mitochondrial membrane. MLCL (1-18:1, 2-16:1, 4-18:1):PC (1-16:1, 2-16:1) acyltransferase, mitochondrial membrane (EC 2.3.1.23), encoded by TAZ1.
- monolysocardiolipin (1-18:1, 2-16:1, 4-18:1) + phosphatidylcholine (1-18:0, 2-16:1) <-> cardiolipin (1-18:1, 2-16:1, 3-16:1, 4-18:1) + 1-acylglycerophosphocholine (18:0) in the mitochondrial membrane. MLCL (1-18:1, 2-16:1, 4-18:1):PC (1-18:0, 2-16:1) acyltransferase, mitochondrial membrane (EC 2.3.1.23), encoded by TAZ1.
- monolysocardiolipin (1-18:1, 2-16:1, 4-18:1) + phosphatidylcholine (1-18:1, 2-16:1) <-> cardiolipin (1-18:1, 2-16:1, 3-16:1, 4-18:1) + 1-acylglycerophosphocholine (18:1) in the mitochondrial membrane. MLCL (1-18:1, 2-16:1, 4-18:1):PC (1-18:1, 2-16:1) acyltransferase, mitochondrial membrane (EC 2.3.1.23), encoded by TAZ1.
- monolysocardiolipin (2-16:1, 3-16:0, 4-18:1) + phosphatidylcholine (1-18:1, 2-18:1) <-> cardiolipin (1-18:1, 2-16:1, 3-16:0, 4-18:1) + 1-acylglycerophosphocholine (18:1) in the mitochondrial membrane. MLCL (2-16:1, 3-16:0, 4-18:1):PC (1-18:1, 2-18:1) acyltransferase, mitochondrial membrane (EC 2.3.1.23), encoded by TAZ1.
- monolysocardiolipin (2-16:1, 3-16:0, 4-18:1) + phosphatidylcholine (1-16:0, 2-18:1) <-> cardiolipin (1-18:1, 2-16:1, 3-16:0, 4-18:1) + 1-acylglycerophosphocholine (16:0) in the mitochondrial membrane. MLCL (2-16:1, 3-16:0, 4-18:1):PC (1-16:0, 2-18:1) acyltransferase, mitochondrial membrane (EC 2.3.1.23), encoded by TAZ1.
- monolysocardiolipin (2-16:1, 3-16:0, 4-18:1) + phosphatidylcholine (1-16:1, 2-18:1) <-> cardiolipin (1-18:1, 2-16:1, 3-16:0, 4-18:1) + 1-acylglycerophosphocholine (16:1) in the mitochondrial membrane. MLCL (2-16:1, 3-16:0, 4-18:1):PC (1-16:1, 2-18:1) acyltransferase, mitochondrial membrane (EC 2.3.1.23), encoded by TAZ1.
- monolysocardiolipin (2-18:1, 3-16:0, 4-16:1) + phosphatidylcholine (1-16:1, 2-16:1) <-> cardiolipin (1-16:1, 2-18:1, 3-16:0, 4-16:1) + 1-acylglycerophosphocholine (16:1) in the mitochondrial membrane. MLCL (2-18:1, 3-16:0, 4-16:1):PC (1-16:1, 2-16:1) acyltransferase, mitochondrial membrane (EC 2.3.1.23), encoded by TAZ1.
- H2O + cardiolipin (1-16:1, 2-18:1, 3-16:0, 4-16:1) -> H+ + palmitate + monolysocardiolipin (1-16:1, 2-18:1, 4-16:1) in the mitochondrial membrane. CL (1-16:1, 2-18:1, 3-16:0, 4-16:1) phospholipase (3-position), mitochondrial membrane (EC 3.5.1.-), encoded by CLD1.
- monolysocardiolipin (1-16:1, 2-18:1, 4-16:1) + phosphatidylcholine (1-16:0, 2-16:1) <-> cardiolipin (1-16:1, 2-18:1, 3-16:1, 4-16:1) + 1-acylglycerophosphocholine (16:0) in the mitochondrial membrane. MLCL (1-16:1, 2-18:1, 4-16:1):PC (1-16:0, 2-16:1) acyltransferase, mitochondrial membrane (EC 2.3.1.23), encoded by TAZ1.
- monolysocardiolipin (2-18:1, 3-16:1, 4-16:1) + phosphatidylcholine (1-16:0, 2-16:1) <-> cardiolipin (1-16:1, 2-18:1, 3-16:1, 4-16:1) + 1-acylglycerophosphocholine (16:0) in the mitochondrial membrane. MLCL (2-18:1, 3-16:1, 4-16:1):PC (1-16:0, 2-16:1) acyltransferase, mitochondrial membrane (EC 2.3.1.23), encoded by TAZ1.
- monolysocardiolipin (2-18:1, 3-16:1, 4-16:1) + phosphatidylcholine (1-16:1, 2-16:1) <-> cardiolipin (1-16:1, 2-18:1, 3-16:1, 4-16:1) + 1-acylglycerophosphocholine (16:1) in the mitochondrial membrane. MLCL (2-18:1, 3-16:1, 4-16:1):PC (1-16:1, 2-16:1) acyltransferase, mitochondrial membrane (EC 2.3.1.23), encoded by TAZ1.
- monolysocardiolipin (2-18:1, 3-16:1, 4-16:1) + phosphatidylcholine (1-18:0, 2-16:1) <-> cardiolipin (1-16:1, 2-18:1, 3-16:1, 4-16:1) + 1-acylglycerophosphocholine (18:0) in the mitochondrial membrane. MLCL (2-18:1, 3-16:1, 4-16:1):PC (1-18:0, 2-16:1) acyltransferase, mitochondrial membrane (EC 2.3.1.23), encoded by TAZ1.
- monolysocardiolipin (2-18:1, 3-16:1, 4-16:1) + phosphatidylcholine (1-18:1, 2-16:1) <-> cardiolipin (1-16:1, 2-18:1, 3-16:1, 4-16:1) + 1-acylglycerophosphocholine (18:1) in the mitochondrial membrane. MLCL (2-18:1, 3-16:1, 4-16:1):PC (1-18:1, 2-16:1) acyltransferase, mitochondrial membrane (EC 2.3.1.23), encoded by TAZ1.
- monolysocardiolipin (1-16:1, 2-18:1, 4-16:1) + phosphatidylcholine (1-16:1, 2-16:1) <-> cardiolipin (1-16:1, 2-18:1, 3-16:1, 4-16:1) + 1-acylglycerophosphocholine (16:1) in the mitochondrial membrane. MLCL (1-16:1, 2-18:1, 4-16:1):PC (1-16:1, 2-16:1) acyltransferase, mitochondrial membrane (EC 2.3.1.23), encoded by TAZ1.
- monolysocardiolipin (1-16:1, 2-18:1, 4-16:1) + phosphatidylcholine (1-18:0, 2-16:1) <-> cardiolipin (1-16:1, 2-18:1, 3-16:1, 4-16:1) + 1-acylglycerophosphocholine (18:0) in the mitochondrial membrane. MLCL (1-16:1, 2-18:1, 4-16:1):PC (1-18:0, 2-16:1) acyltransferase, mitochondrial membrane (EC 2.3.1.23), encoded by TAZ1.
- monolysocardiolipin (1-16:1, 2-18:1, 4-16:1) + phosphatidylcholine (1-18:1, 2-16:1) <-> cardiolipin (1-16:1, 2-18:1, 3-16:1, 4-16:1) + 1-acylglycerophosphocholine (18:1) in the mitochondrial membrane. MLCL (1-16:1, 2-18:1, 4-16:1):PC (1-18:1, 2-16:1) acyltransferase, mitochondrial membrane (EC 2.3.1.23), encoded by TAZ1.
- monolysocardiolipin (2-18:1, 3-16:0, 4-16:1) + phosphatidylcholine (1-18:1, 2-16:1) <-> cardiolipin (1-16:1, 2-18:1, 3-16:0, 4-16:1) + 1-acylglycerophosphocholine (18:1) in the mitochondrial membrane. MLCL (2-18:1, 3-16:0, 4-16:1):PC (1-18:1, 2-16:1) acyltransferase, mitochondrial membrane (EC 2.3.1.23), encoded by TAZ1.
- monolysocardiolipin (2-18:1, 3-16:0, 4-16:1) + phosphatidylcholine (1-16:0, 2-16:1) <-> cardiolipin (1-16:1, 2-18:1, 3-16:0, 4-16:1) + 1-acylglycerophosphocholine (16:0) in the mitochondrial membrane. MLCL (2-18:1, 3-16:0, 4-16:1):PC (1-16:0, 2-16:1) acyltransferase, mitochondrial membrane (EC 2.3.1.23), encoded by TAZ1.
- monolysocardiolipin (2-18:1, 3-16:0, 4-16:1) + phosphatidylcholine (1-18:0, 2-16:1) <-> cardiolipin (1-16:1, 2-18:1, 3-16:0, 4-16:1) + 1-acylglycerophosphocholine (18:0) in the mitochondrial membrane. MLCL (2-18:1, 3-16:0, 4-16:1):PC (1-18:0, 2-16:1) acyltransferase, mitochondrial membrane (EC 2.3.1.23), encoded by TAZ1.
- monolysocardiolipin (2-18:1, 3-16:0, 4-16:1) + phosphatidylcholine (1-18:0, 2-18:1) <-> 1-acylglycerophosphocholine (18:0) + cardiolipin (1-18:1, 2-18:1, 3-16:0, 4-16:1) in the mitochondrial membrane. MLCL (2-18:1, 3-16:0, 4-16:1):PC (1-18:0, 2-18:1) acyltransferase, mitochondrial membrane (EC 2.3.1.23), encoded by TAZ1.
- monolysocardiolipin (2-18:1, 3-16:1, 4-16:1) + phosphatidylcholine (1-18:0, 2-18:1) <-> 1-acylglycerophosphocholine (18:0) + cardiolipin (1-18:1, 2-18:1, 3-16:1, 4-16:1) in the mitochondrial membrane. MLCL (2-18:1, 3-16:1, 4-16:1):PC (1-18:0, 2-18:1) acyltransferase, mitochondrial membrane (EC 2.3.1.23), encoded by TAZ1.
- monolysocardiolipin (2-18:1, 3-18:0, 4-16:1) + phosphatidylcholine (1-18:0, 2-16:1) <-> cardiolipin (1-16:1, 2-18:1, 3-18:0, 4-16:1) + 1-acylglycerophosphocholine (18:0) in the mitochondrial membrane. MLCL (2-18:1, 3-18:0, 4-16:1):PC (1-18:0, 2-16:1) acyltransferase, mitochondrial membrane (EC 2.3.1.23), encoded by TAZ1.
- H2O + cardiolipin (1-16:1, 2-18:1, 3-18:0, 4-16:1) -> H+ + stearate + monolysocardiolipin (1-16:1, 2-18:1, 4-16:1) in the mitochondrial membrane. CL (1-16:1, 2-18:1, 3-18:0, 4-16:1) phospholipase (3-position), mitochondrial membrane (EC 3.5.1.-), encoded by CLD1.
- monolysocardiolipin (1-16:1, 2-18:1, 4-16:1) + phosphatidylcholine (1-16:0, 2-18:1) <-> cardiolipin (1-16:1, 2-18:1, 3-18:1, 4-16:1) + 1-acylglycerophosphocholine (16:0) in the mitochondrial membrane. MLCL (1-16:1, 2-18:1, 4-16:1):PC (1-16:0, 2-18:1) acyltransferase, mitochondrial membrane (EC 2.3.1.23), encoded by TAZ1.
- monolysocardiolipin (2-18:1, 3-18:1, 4-16:1) + phosphatidylcholine (1-16:0, 2-16:1) <-> cardiolipin (1-16:1, 2-18:1, 3-18:1, 4-16:1) + 1-acylglycerophosphocholine (16:0) in the mitochondrial membrane. MLCL (2-18:1, 3-18:1, 4-16:1):PC (1-16:0, 2-16:1) acyltransferase, mitochondrial membrane (EC 2.3.1.23), encoded by TAZ1.
- monolysocardiolipin (2-18:1, 3-18:1, 4-16:1) + phosphatidylcholine (1-16:1, 2-16:1) <-> cardiolipin (1-16:1, 2-18:1, 3-18:1, 4-16:1) + 1-acylglycerophosphocholine (16:1) in the mitochondrial membrane. MLCL (2-18:1, 3-18:1, 4-16:1):PC (1-16:1, 2-16:1) acyltransferase, mitochondrial membrane (EC 2.3.1.23), encoded by TAZ1.
- monolysocardiolipin (2-18:1, 3-18:1, 4-16:1) + phosphatidylcholine (1-18:0, 2-16:1) <-> cardiolipin (1-16:1, 2-18:1, 3-18:1, 4-16:1) + 1-acylglycerophosphocholine (18:0) in the mitochondrial membrane. MLCL (2-18:1, 3-18:1, 4-16:1):PC (1-18:0, 2-16:1) acyltransferase, mitochondrial membrane (EC 2.3.1.23), encoded by TAZ1.
- monolysocardiolipin (2-18:1, 3-18:1, 4-16:1) + phosphatidylcholine (1-18:1, 2-16:1) <-> cardiolipin (1-16:1, 2-18:1, 3-18:1, 4-16:1) + 1-acylglycerophosphocholine (18:1) in the mitochondrial membrane. MLCL (2-18:1, 3-18:1, 4-16:1):PC (1-18:1, 2-16:1) acyltransferase, mitochondrial membrane (EC 2.3.1.23), encoded by TAZ1.
- monolysocardiolipin (1-16:1, 2-18:1, 4-16:1) + phosphatidylcholine (1-16:1, 2-18:1) <-> cardiolipin (1-16:1, 2-18:1, 3-18:1, 4-16:1) + 1-acylglycerophosphocholine (16:1) in the mitochondrial membrane. MLCL (1-16:1, 2-18:1, 4-16:1):PC (1-16:1, 2-18:1) acyltransferase, mitochondrial membrane (EC 2.3.1.23), encoded by TAZ1.
- monolysocardiolipin (1-16:1, 2-18:1, 4-16:1) + phosphatidylcholine (1-18:0, 2-18:1) <-> cardiolipin (1-16:1, 2-18:1, 3-18:1, 4-16:1) + 1-acylglycerophosphocholine (18:0) in the mitochondrial membrane. MLCL (1-16:1, 2-18:1, 4-16:1):PC (1-18:0, 2-18:1) acyltransferase, mitochondrial membrane (EC 2.3.1.23), encoded by TAZ1.
- monolysocardiolipin (1-16:1, 2-18:1, 4-16:1) + phosphatidylcholine (1-18:1, 2-18:1) <-> cardiolipin (1-16:1, 2-18:1, 3-18:1, 4-16:1) + 1-acylglycerophosphocholine (18:1) in the mitochondrial membrane. MLCL (1-16:1, 2-18:1, 4-16:1):PC (1-18:1, 2-18:1) acyltransferase, mitochondrial membrane (EC 2.3.1.23), encoded by TAZ1.
- monolysocardiolipin (2-18:1, 3-16:0, 4-16:1) + phosphatidylcholine (1-18:1, 2-18:1) <-> 1-acylglycerophosphocholine (18:1) + cardiolipin (1-18:1, 2-18:1, 3-16:0, 4-16:1) in the mitochondrial membrane. MLCL (2-18:1, 3-16:0, 4-16:1):PC (1-18:1, 2-18:1) acyltransferase, mitochondrial membrane (EC 2.3.1.23), encoded by TAZ1.
- monolysocardiolipin (2-18:1, 3-16:1, 4-16:1) + phosphatidylcholine (1-18:1, 2-18:1) <-> 1-acylglycerophosphocholine (18:1) + cardiolipin (1-18:1, 2-18:1, 3-16:1, 4-16:1) in the mitochondrial membrane. MLCL (2-18:1, 3-16:1, 4-16:1):PC (1-18:1, 2-18:1) acyltransferase, mitochondrial membrane (EC 2.3.1.23), encoded by TAZ1.
- monolysocardiolipin (2-18:1, 3-18:0, 4-16:1) + phosphatidylcholine (1-18:1, 2-16:1) <-> cardiolipin (1-16:1, 2-18:1, 3-18:0, 4-16:1) + 1-acylglycerophosphocholine (18:1) in the mitochondrial membrane. MLCL (2-18:1, 3-18:0, 4-16:1):PC (1-18:1, 2-16:1) acyltransferase, mitochondrial membrane (EC 2.3.1.23), encoded by TAZ1.
- monolysocardiolipin (2-18:1, 3-18:0, 4-16:1) + phosphatidylcholine (1-16:0, 2-16:1) <-> cardiolipin (1-16:1, 2-18:1, 3-18:0, 4-16:1) + 1-acylglycerophosphocholine (16:0) in the mitochondrial membrane. MLCL (2-18:1, 3-18:0, 4-16:1):PC (1-16:0, 2-16:1) acyltransferase, mitochondrial membrane (EC 2.3.1.23), encoded by TAZ1.
- monolysocardiolipin (2-18:1, 3-18:0, 4-16:1) + phosphatidylcholine (1-16:1, 2-16:1) <-> cardiolipin (1-16:1, 2-18:1, 3-18:0, 4-16:1) + 1-acylglycerophosphocholine (16:1) in the mitochondrial membrane. MLCL (2-18:1, 3-18:0, 4-16:1):PC (1-16:1, 2-16:1) acyltransferase, mitochondrial membrane (EC 2.3.1.23), encoded by TAZ1.
- monolysocardiolipin (2-18:1, 3-16:0, 4-16:1) + phosphatidylcholine (1-16:1, 2-18:1) <-> 1-acylglycerophosphocholine (16:1) + cardiolipin (1-18:1, 2-18:1, 3-16:0, 4-16:1) in the mitochondrial membrane. MLCL (2-18:1, 3-16:0, 4-16:1):PC (1-16:1, 2-18:1) acyltransferase, mitochondrial membrane (EC 2.3.1.23), encoded by TAZ1.
- monolysocardiolipin (2-18:1, 3-16:1, 4-16:1) + phosphatidylcholine (1-16:1, 2-18:1) <-> 1-acylglycerophosphocholine (16:1) + cardiolipin (1-18:1, 2-18:1, 3-16:1, 4-16:1) in the mitochondrial membrane. MLCL (2-18:1, 3-16:1, 4-16:1):PC (1-16:1, 2-18:1) acyltransferase, mitochondrial membrane (EC 2.3.1.23), encoded by TAZ1.
- monolysocardiolipin (2-18:1, 3-18:0, 4-16:1) + phosphatidylcholine (1-16:1, 2-18:1) <-> 1-acylglycerophosphocholine (16:1) + cardiolipin (1-18:1, 2-18:1, 3-18:0, 4-16:1) in the mitochondrial membrane. MLCL (2-18:1, 3-18:0, 4-16:1):PC (1-16:1, 2-18:1) acyltransferase, mitochondrial membrane (EC 2.3.1.23), encoded by TAZ1.
- monolysocardiolipin (2-18:1, 3-18:1, 4-16:1) + phosphatidylcholine (1-16:1, 2-18:1) <-> 1-acylglycerophosphocholine (16:1) + cardiolipin (1-18:1, 2-18:1, 3-18:1, 4-16:1) in the mitochondrial membrane. MLCL (2-18:1, 3-18:1, 4-16:1):PC (1-16:1, 2-18:1) acyltransferase, mitochondrial membrane (EC 2.3.1.23), encoded by TAZ1.
- monolysocardiolipin (2-18:1, 3-16:0, 4-18:1) + phosphatidylcholine (1-16:1, 2-16:1) <-> cardiolipin (1-16:1, 2-18:1, 3-16:0, 4-18:1) + 1-acylglycerophosphocholine (16:1) in the mitochondrial membrane. MLCL (2-18:1, 3-16:0, 4-18:1):PC (1-16:1, 2-16:1) acyltransferase, mitochondrial membrane (EC 2.3.1.23), encoded by TAZ1.
- H2O + cardiolipin (1-16:1, 2-18:1, 3-16:0, 4-18:1) -> H+ + palmitate + monolysocardiolipin (1-16:1, 2-18:1, 4-18:1) in the mitochondrial membrane. CL (1-16:1, 2-18:1, 3-16:0, 4-18:1) phospholipase (3-position), mitochondrial membrane (EC 3.5.1.-), encoded by CLD1.
- monolysocardiolipin (1-16:1, 2-18:1, 4-18:1) + phosphatidylcholine (1-16:0, 2-16:1) <-> cardiolipin (1-16:1, 2-18:1, 3-16:1, 4-18:1) + 1-acylglycerophosphocholine (16:0) in the mitochondrial membrane. MLCL (1-16:1, 2-18:1, 4-18:1):PC (1-16:0, 2-16:1) acyltransferase, mitochondrial membrane (EC 2.3.1.23), encoded by TAZ1.
- monolysocardiolipin (2-18:1, 3-16:1, 4-18:1) + phosphatidylcholine (1-16:0, 2-16:1) <-> cardiolipin (1-16:1, 2-18:1, 3-16:1, 4-18:1) + 1-acylglycerophosphocholine (16:0) in the mitochondrial membrane. MLCL (2-18:1, 3-16:1, 4-18:1):PC (1-16:0, 2-16:1) acyltransferase, mitochondrial membrane (EC 2.3.1.23), encoded by TAZ1.
- monolysocardiolipin (2-18:1, 3-16:1, 4-18:1) + phosphatidylcholine (1-16:1, 2-16:1) <-> cardiolipin (1-16:1, 2-18:1, 3-16:1, 4-18:1) + 1-acylglycerophosphocholine (16:1) in the mitochondrial membrane. MLCL (2-18:1, 3-16:1, 4-18:1):PC (1-16:1, 2-16:1) acyltransferase, mitochondrial membrane (EC 2.3.1.23), encoded by TAZ1.
- monolysocardiolipin (2-18:1, 3-16:1, 4-18:1) + phosphatidylcholine (1-18:0, 2-16:1) <-> cardiolipin (1-16:1, 2-18:1, 3-16:1, 4-18:1) + 1-acylglycerophosphocholine (18:0) in the mitochondrial membrane. MLCL (2-18:1, 3-16:1, 4-18:1):PC (1-18:0, 2-16:1) acyltransferase, mitochondrial membrane (EC 2.3.1.23), encoded by TAZ1.
- monolysocardiolipin (2-18:1, 3-16:1, 4-18:1) + phosphatidylcholine (1-18:1, 2-16:1) <-> cardiolipin (1-16:1, 2-18:1, 3-16:1, 4-18:1) + 1-acylglycerophosphocholine (18:1) in the mitochondrial membrane. MLCL (2-18:1, 3-16:1, 4-18:1):PC (1-18:1, 2-16:1) acyltransferase, mitochondrial membrane (EC 2.3.1.23), encoded by TAZ1.
- monolysocardiolipin (1-16:1, 2-18:1, 4-18:1) + phosphatidylcholine (1-16:1, 2-16:1) <-> cardiolipin (1-16:1, 2-18:1, 3-16:1, 4-18:1) + 1-acylglycerophosphocholine (16:1) in the mitochondrial membrane. MLCL (1-16:1, 2-18:1, 4-18:1):PC (1-16:1, 2-16:1) acyltransferase, mitochondrial membrane (EC 2.3.1.23), encoded by TAZ1.
- monolysocardiolipin (1-16:1, 2-18:1, 4-18:1) + phosphatidylcholine (1-18:0, 2-16:1) <-> cardiolipin (1-16:1, 2-18:1, 3-16:1, 4-18:1) + 1-acylglycerophosphocholine (18:0) in the mitochondrial membrane. MLCL (1-16:1, 2-18:1, 4-18:1):PC (1-18:0, 2-16:1) acyltransferase, mitochondrial membrane (EC 2.3.1.23), encoded by TAZ1.
- monolysocardiolipin (1-16:1, 2-18:1, 4-18:1) + phosphatidylcholine (1-18:1, 2-16:1) <-> cardiolipin (1-16:1, 2-18:1, 3-16:1, 4-18:1) + 1-acylglycerophosphocholine (18:1) in the mitochondrial membrane. MLCL (1-16:1, 2-18:1, 4-18:1):PC (1-18:1, 2-16:1) acyltransferase, mitochondrial membrane (EC 2.3.1.23), encoded by TAZ1.
- monolysocardiolipin (2-18:1, 3-18:0, 4-16:1) + phosphatidylcholine (1-18:1, 2-18:1) <-> 1-acylglycerophosphocholine (18:1) + cardiolipin (1-18:1, 2-18:1, 3-18:0, 4-16:1) in the mitochondrial membrane. MLCL (2-18:1, 3-18:0, 4-16:1):PC (1-18:1, 2-18:1) acyltransferase, mitochondrial membrane (EC 2.3.1.23), encoded by TAZ1.
- monolysocardiolipin (2-18:1, 3-18:1, 4-16:1) + phosphatidylcholine (1-18:1, 2-18:1) <-> 1-acylglycerophosphocholine (18:1) + cardiolipin (1-18:1, 2-18:1, 3-18:1, 4-16:1) in the mitochondrial membrane. MLCL (2-18:1, 3-18:1, 4-16:1):PC (1-18:1, 2-18:1) acyltransferase, mitochondrial membrane (EC 2.3.1.23), encoded by TAZ1.
- monolysocardiolipin (2-18:1, 3-16:0, 4-18:1) + phosphatidylcholine (1-18:1, 2-16:1) <-> cardiolipin (1-16:1, 2-18:1, 3-16:0, 4-18:1) + 1-acylglycerophosphocholine (18:1) in the mitochondrial membrane. MLCL (2-18:1, 3-16:0, 4-18:1):PC (1-18:1, 2-16:1) acyltransferase, mitochondrial membrane (EC 2.3.1.23), encoded by TAZ1.
- monolysocardiolipin (2-18:1, 3-16:0, 4-18:1) + phosphatidylcholine (1-16:0, 2-16:1) <-> cardiolipin (1-16:1, 2-18:1, 3-16:0, 4-18:1) + 1-acylglycerophosphocholine (16:0) in the mitochondrial membrane. MLCL (2-18:1, 3-16:0, 4-18:1):PC (1-16:0, 2-16:1) acyltransferase, mitochondrial membrane (EC 2.3.1.23), encoded by TAZ1.
- monolysocardiolipin (2-18:1, 3-16:0, 4-18:1) + phosphatidylcholine (1-18:0, 2-16:1) <-> cardiolipin (1-16:1, 2-18:1, 3-16:0, 4-18:1) + 1-acylglycerophosphocholine (18:0) in the mitochondrial membrane. MLCL (2-18:1, 3-16:0, 4-18:1):PC (1-18:0, 2-16:1) acyltransferase, mitochondrial membrane (EC 2.3.1.23), encoded by TAZ1.
- monolysocardiolipin (2-18:1, 3-18:0, 4-16:1) + phosphatidylcholine (1-18:0, 2-18:1) <-> 1-acylglycerophosphocholine (18:0) + cardiolipin (1-18:1, 2-18:1, 3-18:0, 4-16:1) in the mitochondrial membrane. MLCL (2-18:1, 3-18:0, 4-16:1):PC (1-18:0, 2-18:1) acyltransferase, mitochondrial membrane (EC 2.3.1.23), encoded by TAZ1.
- monolysocardiolipin (2-18:1, 3-18:1, 4-16:1) + phosphatidylcholine (1-18:0, 2-18:1) <-> 1-acylglycerophosphocholine (18:0) + cardiolipin (1-18:1, 2-18:1, 3-18:1, 4-16:1) in the mitochondrial membrane. MLCL (2-18:1, 3-18:1, 4-16:1):PC (1-18:0, 2-18:1) acyltransferase, mitochondrial membrane (EC 2.3.1.23), encoded by TAZ1.
- monolysocardiolipin (2-18:1, 3-16:0, 4-18:1) + phosphatidylcholine (1-18:0, 2-18:1) <-> 1-acylglycerophosphocholine (18:0) + cardiolipin (1-18:1, 2-18:1, 3-16:0, 4-18:1) in the mitochondrial membrane. MLCL (2-18:1, 3-16:0, 4-18:1):PC (1-18:0, 2-18:1) acyltransferase, mitochondrial membrane (EC 2.3.1.23), encoded by TAZ1.
- monolysocardiolipin (2-18:1, 3-16:1, 4-18:1) + phosphatidylcholine (1-18:0, 2-18:1) <-> 1-acylglycerophosphocholine (18:0) + cardiolipin (1-18:1, 2-18:1, 3-16:1, 4-18:1) in the mitochondrial membrane. MLCL (2-18:1, 3-16:1, 4-18:1):PC (1-18:0, 2-18:1) acyltransferase, mitochondrial membrane (EC 2.3.1.23), encoded by TAZ1.
- monolysocardiolipin (1-16:0, 2-16:1, 4-16:1) + phosphatidylcholine (1-18:0, 2-16:1) <-> cardiolipin (1-16:0, 2-16:1, 3-16:1, 4-16:1) + 1-acylglycerophosphocholine (18:0) in the mitochondrial membrane. MLCL (1-16:0, 2-16:1, 4-16:1):PC (1-18:0, 2-16:1) acyltransferase, mitochondrial membrane (EC 2.3.1.23), encoded by TAZ1.
- H2O + cardiolipin (1-16:0, 2-16:1, 3-16:1, 4-16:1) -> H+ + palmitate + monolysocardiolipin (2-16:1, 3-16:1, 4-16:1) in the mitochondrial membrane. CL (1-16:0, 2-16:1, 3-16:1, 4-16:1) phospholipase (1-position), mitochondrial membrane (EC 3.5.1.-), encoded by CLD1.

Subsystem: Glycerophospholipid metabolism